Carbapenem biosynthesis - Pseudomonas sp. MT-1
KEGG pathway psmt00332
Organism: Pseudomonas sp. MT-1 (Prokaryotes > Bacteria > other Gammaproteobacteria > Pseudomonas)
Projected from a reference pathway through KEGG orthologs, so not all of it need apply to this organism.
Class: Metabolism > Biosynthesis of other secondary metabolites

Carbapenems are broad-spectrum beta-lactam antibiotics, which are often considered as the antibiotics of last resort. A naturally occurring carbapenem, thienamycin, was first discovered in Streptomyces cattleya. This diagram shows how a simple carbapenem, carbapenem-3-carboxylate, is synthesized from malonyl-CoA and pyrroline-5-carboxylate. For structurally complex carbapenems, such as thienamycin, olivanic acid, epi-thienamycin and carbapenems of the OA-6129 group, uncertainty remains about the mechanism and timing for the inversion of the C-5 carbapenam bridgehead, the desaturation of the C-2/C-3 bond and the attachment of the C-2 and C-6 side chains.

## Reactions
L-Glutamate => L-Glutamyl 5-phosphate. ATP + L-Glutamate <=> ADP + L-Glutamyl 5-phosphate (R00239, EC 2.7.2.11). Catalysed by glutamate 5-kinase: MT1_4007.
L-Glutamyl 5-phosphate => L-Glutamate 5-semialdehyde. L-Glutamate 5-semialdehyde + Orthophosphate + NADP+ <=> L-Glutamyl 5-phosphate + NADPH + H+ (R03313, EC 1.2.1.41). Catalysed by glutamate-5-semialdehyde dehydrogenase: MT1_0943.
